Fructose and mannose metabolism in an organism or community that the file does not name
Subsystem of bin9_IDBA_re-assembly_contigs.fa_assembly.RAST.mdl (vicru93/Community-scale-metabolic-modelling-in-AD), a genome-scale metabolic model of an organism or community that the file does not name. It holds 6 reactions and 8 genes.
The model file names no subsystems; reactions are grouped by the subsystem or pathway that their identifiers have in BiGG, VMH, KEGG or MetaCyc, so a group may be only a fragment of its pathway.

- D-fructose-1-phosphate ⇌ Glycerone-phosphate + D-Glyceraldehyde in the cytosol. D-Fructose 1-phosphate D-glyceraldehyde-3-phosphate-lyase (EC 4.1.2.13), encoded by bin9_IDBA_re-assembly_contigs.fa_assembly.RAST.CDS.125_mRNA and bin9_IDBA_re-assembly_contigs.fa_assembly.RAST.CDS.125.
- L-Rhamnose ⇌ L-Rhamnulose in the cytosol. L-Rhamnose ketol-isomerase (EC 5.3.1.14), encoded by bin9_IDBA_re-assembly_contigs.fa_assembly.RAST.CDS.1350 and bin9_IDBA_re-assembly_contigs.fa_assembly.RAST.CDS.1784.
- ATP + L-Rhamnulose → ADP + H+ + L-Rhamnulose 1-phosphate in the cytosol. ATP:L-rhamnulose 1-phosphotransferase (EC 2.7.1.5), encoded by bin9_IDBA_re-assembly_contigs.fa_assembly.RAST.CDS.1349 and bin9_IDBA_re-assembly_contigs.fa_assembly.RAST.CDS.1349_mRNA.
- beta-L-Rhamnose ⇌ L-Rhamnulose in the cytosol. L-Rhamnose ketol-isomerase (EC 5.3.1.14), encoded by bin9_IDBA_re-assembly_contigs.fa_assembly.RAST.CDS.1350 and bin9_IDBA_re-assembly_contigs.fa_assembly.RAST.CDS.1784.
- alpha-L-Rhamnose ⇌ L-Rhamnulose in the cytosol. L-Rhamnose ketol-isomerase (EC 5.3.1.14), encoded by bin9_IDBA_re-assembly_contigs.fa_assembly.RAST.CDS.1350 and bin9_IDBA_re-assembly_contigs.fa_assembly.RAST.CDS.1784.
- D-mannose-6-phosphate ⇌ D-Mannose1-phosphate in the cytosol. D-Mannose 6-phosphate 1,6-phosphomutase (EC 5.4.2.8), encoded by bin9_IDBA_re-assembly_contigs.fa_assembly.RAST.CDS.221_mRNA and bin9_IDBA_re-assembly_contigs.fa_assembly.RAST.CDS.221.